Cupriavidus_0 (cgj-tang/MAMBO_MCMC_run): Transport (part 1 of 2)
Organism: an organism or community that the file does not name
145 reactions and 233 genes.
The model file names no subsystems; reactions are grouped by the subsystem or pathway that their identifiers have in BiGG, VMH, KEGG or MetaCyc, so a group may be only a fragment of its pathway.

reaction | equation | compartment | EC | gene rule | PMID
rxn05572_c0: glucarate transport in via proton symport | H+ [extracellular_0] + D-Glucarate [extracellular_0] ⇌ H+ [cytosol_0] + D-Glucarate [cytosol_0] | several | 2.A.3.1.- | kb|g.551.peg.3837 | -
rxn05536_c0: Dipeptide transport via ABC system (met-ala) | H2O [cytosol_0] + ATP [cytosol_0] + met-L-ala-L [extracellular_0] → ADP [cytosol_0] + Phosphate [cytosol_0] + H+ [cytosol_0] + met-L-ala-L [cytosol_0] | several | 3.A.1.5.- | ((kb|g.551.peg.2724) or (kb|g.551.peg.1417)) or (kb|g.551.peg.311) or ((kb|g.551.peg.388) or (kb|g.551.peg.2112)) or (kb|g.551.peg.1295) | -
rxn05168_c0: L-Valine-ABC transport | H2O [cytosol_0] + ATP [cytosol_0] + L-Valine [extracellular_0] → ADP [cytosol_0] + Phosphate [cytosol_0] + H+ [cytosol_0] + L-Valine [cytosol_0] | several | 3.6.3.22 | ((kb|g.551.peg.2626) or (kb|g.551.peg.2463) or (kb|g.551.peg.3197)) or ((kb|g.551.peg.2381) or (kb|g.551.peg.3755) or (kb|g.551.peg.6384) or (kb|g.551.peg.6165) or (kb|g.551.peg.3320) or (kb|g.551.peg.4836) or (kb|g.551.peg.3115) or (kb|g.551.peg.2053) or (kb|g.551.peg.1440) or (kb|g.551.peg.4995) or (kb|g.551.peg.2018) or (kb|g.551.peg.3036)) or ((kb|g.551.peg.3931) or (kb|g.551.peg.1664) or (kb|g.551.peg.3459) or (kb|g.551.peg.1401) or (kb|g.551.peg.2025) or (kb|g.551.peg.2383) or (kb|g.551.peg.3823) or (kb|g.551.peg.3307) or (kb|g.551.peg.2747) or (kb|g.551.peg.2633)) or ((kb|g.551.peg.1958) or (kb|g.551.peg.3607) or (kb|g.551.peg.4666) or (kb|g.551.peg.3666) or (kb|g.551.peg.2661) or (kb|g.551.peg.1693) or (kb|g.551.peg.2257) or (kb|g.551.peg.3422) or (kb|g.551.peg.2222) or (kb|g.551.peg.2562) or (kb|g.551.peg.3208) or (kb|g.551.peg.6505) or (kb|g.551.peg.3058)) or ((kb|g.551.peg.3409) or (kb|g.551.peg.1552) or (kb|g.551.peg.3434) or (kb|g.551.peg.6045) or (kb|g.551.peg.3374) or (kb|g.551.peg.2273) or (kb|g.551.peg.4865) or (kb|g.551.peg.2365)) | -
rxn05544_c0: Dipeptide transport via ABC system (ala-leu) | H2O [cytosol_0] + ATP [cytosol_0] + Ala-Leu [extracellular_0] → ADP [cytosol_0] + Phosphate [cytosol_0] + H+ [cytosol_0] + Ala-Leu [cytosol_0] | several | 3.6.3.23, 3.A.1.5.- | ((kb|g.551.peg.2724) or (kb|g.551.peg.1417)) or (kb|g.551.peg.311) or ((kb|g.551.peg.388) or (kb|g.551.peg.2112)) or (kb|g.551.peg.1295) | -
rxn05549_c0: Deoxyribose transport via ABC system | H2O [cytosol_0] + ATP [cytosol_0] + Thyminose [extracellular_0] → ADP [cytosol_0] + Phosphate [cytosol_0] + H+ [cytosol_0] + Thyminose [cytosol_0] | several | 3.6.3.17 | (kb|g.551.peg.4941) and unknown gene and (kb|g.551.peg.1028) and unknown gene | -
rxn12848_c0: Gly-Cys ABC transporters | H2O [cytosol_0] + ATP [cytosol_0] + Gly-Cys [extracellular_0] → ADP [cytosol_0] + Phosphate [cytosol_0] + Gly-Cys [cytosol_0] | several | 3.A.1.5.- | ((kb|g.551.peg.2724) or (kb|g.551.peg.1417)) or (kb|g.551.peg.311) or ((kb|g.551.peg.388) or (kb|g.551.peg.2112)) or (kb|g.551.peg.1295) | -
rxn10125_c0: NAD(P) transhydrogenase | NADH [cytosol_0] + NADP [cytosol_0] + 2 H+ [extracellular_0] ⇌ NAD [cytosol_0] + NADPH [cytosol_0] + 2 H+ [cytosol_0] | several | 1.6.1.1 | ((kb|g.551.peg.1285) or (kb|g.551.peg.4548) or (kb|g.551.peg.3851) or (kb|g.551.peg.6293) or (kb|g.551.peg.130) or (kb|g.551.peg.5580) or (kb|g.551.peg.1588) or (kb|g.551.peg.2815) or (kb|g.551.peg.4591) or (kb|g.551.peg.816)) and ((kb|g.551.peg.4305) or (kb|g.551.peg.3650) or (kb|g.551.peg.4875) or (kb|g.551.peg.6273) or (kb|g.551.peg.3993) or (kb|g.551.peg.2566) or (kb|g.551.peg.2389) or (kb|g.551.peg.4061) or (kb|g.551.peg.470) or (kb|g.551.peg.5392) or (kb|g.551.peg.881) or (kb|g.551.peg.5281) or (kb|g.551.peg.6399)) | -
rxn05614_c0: L-methionine R-oxide transport via ABC system | H2O [cytosol_0] + ATP [cytosol_0] + L-methionine R-oxide [extracellular_0] → ADP [cytosol_0] + Phosphate [cytosol_0] + H+ [cytosol_0] + L-methionine R-oxide [cytosol_0] | several | - | ((kb|g.551.peg.2571) or (kb|g.551.peg.1457) or (kb|g.551.peg.5633)) and (kb|g.551.peg.2955) and unknown gene | -
rxn05298_c0: GLUt4i | L-Glutamate [extracellular_0] + Na+ [extracellular_0] ⇌ L-Glutamate [cytosol_0] + Na+ [cytosol_0] | several | - | (kb|g.551.peg.1956) or (kb|g.551.peg.1568) | -
rxn05187_c0: Vitamin ABC transport | H2O [cytosol_0] + ATP [cytosol_0] + Vitamin B12 [extracellular_0] → ADP [cytosol_0] + Phosphate [cytosol_0] + H+ [cytosol_0] + Vitamin B12 [cytosol_0] | several | - | unknown gene and (kb|g.551.peg.595) and (kb|g.551.peg.274) | -
rxn05621_c0: methanesulfonate transport via ABC system | H2O [cytosol_0] + ATP [cytosol_0] + methanesulfonate [extracellular_0] → ADP [cytosol_0] + Phosphate [cytosol_0] + H+ [cytosol_0] + methanesulfonate [cytosol_0] | several | - | (kb|g.551.peg.1009) and (kb|g.551.peg.1884) and (kb|g.551.peg.1973) | -
rxn05315_c0: ZN2t4 | Zn2+ [cytosol_0] + H+ [extracellular_0] + K+ [extracellular_0] ⇌ Zn2+ [extracellular_0] + H+ [cytosol_0] + K+ [cytosol_0] | several | - | kb|g.551.peg.6153 | -
rxn05145_c0: Orthophosphate-ABC transport | H2O [cytosol_0] + ATP [cytosol_0] + Phosphate [extracellular_0] ⇌ ADP [cytosol_0] + 2 Phosphate [cytosol_0] + H+ [cytosol_0] | several | 3.6.3.27, 3.A.1.7.-, 7.3.2.1 | (kb|g.551.peg.2629) and (kb|g.551.peg.2209) and (kb|g.551.peg.2852) and ((kb|g.551.peg.2108) or (kb|g.551.peg.4529)) | -
rxn12851_c0: Gly-Try ABC transporters | H2O [cytosol_0] + ATP [cytosol_0] + Gly-Tyr [extracellular_0] → ADP [cytosol_0] + Phosphate [cytosol_0] + Gly-Tyr [cytosol_0] | several | 3.A.1.5.- | ((kb|g.551.peg.2724) or (kb|g.551.peg.1417)) or (kb|g.551.peg.311) or ((kb|g.551.peg.388) or (kb|g.551.peg.2112)) or (kb|g.551.peg.1295) | -
rxn05153_c0: Sulfate-ABC transport | H2O [cytosol_0] + ATP [cytosol_0] + Sulfate [extracellular_0] → ADP [cytosol_0] + Phosphate [cytosol_0] + Sulfate [cytosol_0] + H+ [cytosol_0] | several | 3.6.3.25 | (kb|g.551.peg.1372) and (kb|g.551.peg.1505) and (kb|g.551.peg.1293) and (kb|g.551.peg.1687) | -
rxn05651_c0: sulfate transport in via proton symport | Sulfate [extracellular_0] + H+ [extracellular_0] ⇌ Sulfate [cytosol_0] + H+ [cytosol_0] | several | 2.A.53.-.- | (kb|g.551.peg.5787) or (kb|g.551.peg.1224) | -
rxn10122_c0: NADH dehydrogenase (ubiquinone-8 & 3.5 protons) | NADH [cytosol_0] + 4.5 H+ [cytosol_0] + Ubiquinone-8 [cytosol_0] ⇌ NAD [cytosol_0] + 3.5 H+ [extracellular_0] + Ubiquinol-8 [cytosol_0] | several | 1.6.5.3 | ((kb|g.551.peg.463) and (kb|g.551.peg.846) and (kb|g.551.peg.72) and (kb|g.551.peg.309) and (kb|g.551.peg.928) and (kb|g.551.peg.200) and (kb|g.551.peg.197) and (kb|g.551.peg.374) and (kb|g.551.peg.215) and (kb|g.551.peg.493) and unknown gene and (kb|g.551.peg.869) and (kb|g.551.peg.700) and (kb|g.551.peg.14)) or ((kb|g.551.peg.4766) and unknown gene) | -
rxn05561_c0: fumarate transport in/out via proton symport | H+ [extracellular_0] + Fumarate [extracellular_0] ⇌ H+ [cytosol_0] + Fumarate [cytosol_0] | several | 2.A.56.-.- | (kb|g.551.peg.3783) or ((kb|g.551.peg.3643) or (kb|g.551.peg.6373) or (kb|g.551.peg.222) or (kb|g.551.peg.5832)) | -
rxn10152_c0: Fumarate transport via proton symport (2 H) | 2 H+ [extracellular_0] + Fumarate [extracellular_0] ⇌ 2 H+ [cytosol_0] + Fumarate [cytosol_0] | several | - | kb|g.551.peg.6078 | -
rxn05567_c0: Galactitol transport via PEP:Pyr PTS | Phosphoenolpyruvate [cytosol_0] + Dulcose [extracellular_0] ⇌ Pyruvate [cytosol_0] + Galactitol 1-phosphate [cytosol_0] | several | - | unknown genes and (kb|g.551.peg.6577) and unknown genes | -
rxn05226_c0: Glucose-phosphotransferase (PTS) system | D-Glucose [extracellular_0] + Phosphoenolpyruvate [cytosol_0] ⇌ Pyruvate [cytosol_0] + D-glucose-6-phosphate [cytosol_0] | several | - | unknown genes and (kb|g.551.peg.6577) and unknown gene | -
rxn05560_c0: D-fructose transport via PEP:Pyr PTS | Phosphoenolpyruvate [cytosol_0] + D-Fructose [extracellular_0] ⇌ Pyruvate [cytosol_0] + D-fructose-1-phosphate [cytosol_0] | several | - | unknown gene and (kb|g.551.peg.6577) and unknown genes | -
rxn05647_c0: salicin transport via PEP:Pyr PTS | Phosphoenolpyruvate [cytosol_0] + Salicin [extracellular_0] ⇌ Pyruvate [cytosol_0] + Salicin-6P [cytosol_0] | several | - | unknown genes and (kb|g.551.peg.6577) and unknown genes | -
rxn05617_c0: mannitol transport via PEP:Pyr PTS | Phosphoenolpyruvate [cytosol_0] + D-Mannitol [extracellular_0] ⇌ Pyruvate [cytosol_0] + D-mannitol-1-phosphate [cytosol_0] | several | - | unknown genes and (kb|g.551.peg.6577) and unknown genes | -
rxn10184_c0: D-sorbitol transport via PEP:Pyr PTS | Phosphoenolpyruvate [cytosol_0] + Sorbitol [extracellular_0] ⇌ Pyruvate [cytosol_0] + Sorbitol 6-phosphate [cytosol_0] | several | - | unknown gene and (kb|g.551.peg.6577) and unknown genes | -
rxn05569_c0: D-glucosamine transport via PEP:Pyr PTS | Phosphoenolpyruvate [cytosol_0] + GLUM [extracellular_0] ⇌ Pyruvate [cytosol_0] + D-Glucosamine phosphate [cytosol_0] | several | - | unknown gene and (kb|g.551.peg.6577) | -
rxn05485_c0: N-Acetyl-D-glucosamine transport via PEP:Pyr PTS | Phosphoenolpyruvate [cytosol_0] + N-Acetyl-D-glucosamine [extracellular_0] ⇌ Pyruvate [cytosol_0] + N-Acetyl-D-glucosamine 6-phosphate [cytosol_0] | several | - | unknown genes and (kb|g.551.peg.6577) and unknown gene | -
rxn02005_c0: trehalose transport via PEP:Pyr PTS | Phosphoenolpyruvate [cytosol_0] + TRHL [extracellular_0] ⇌ Pyruvate [cytosol_0] + Trehalose 6-phosphate [cytosol_0] | several | - | unknown genes and (kb|g.551.peg.6577) and unknown gene | -
rxn05610_c0: D-mannose transport via PEP:Pyr PTS | Phosphoenolpyruvate [cytosol_0] + D-Mannose [extracellular_0] ⇌ Pyruvate [cytosol_0] + D-mannose-6-phosphate [cytosol_0] | several | - | unknown genes and (kb|g.551.peg.6577) and unknown gene | -
rxn05655_c0: sucrose transport via PEP:Pyr PTS | Phosphoenolpyruvate [cytosol_0] + Sucrose [extracellular_0] ⇌ Pyruvate [cytosol_0] + 6-Phosphosucrose [cytosol_0] | several | - | unknown gene and (kb|g.551.peg.6577) and unknown genes | -
rxn05607_c0: maltose transport via PEP:Pyr PTS | Phosphoenolpyruvate [cytosol_0] + Maltose [extracellular_0] ⇌ Pyruvate [cytosol_0] + maltose-6-phosphate [cytosol_0] | several | - | unknown gene and (kb|g.551.peg.6577) and unknown genes | -
rxn05501_c0: arbutin transport via PEP:Pyr PTS | Phosphoenolpyruvate [cytosol_0] + Ursin [extracellular_0] ⇌ Pyruvate [cytosol_0] + Arbutin-6P [cytosol_0] | several | - | unknown genes and (kb|g.551.peg.6577) and unknown genes | -
rxn05683_c0: butanoate transport in via proton symport | H+ [extracellular_0] + Butyrate [extracellular_0] ⇌ H+ [cytosol_0] + Butyrate [cytosol_0] | several | - | kb|g.551.peg.6630 | -
rxn05656_c0: sulfoacetate transport via ABC system | H2O [cytosol_0] + ATP [cytosol_0] + Sulfoacetate [extracellular_0] → ADP [cytosol_0] + Phosphate [cytosol_0] + H+ [cytosol_0] + Sulfoacetate [cytosol_0] | several | - | (kb|g.551.peg.1009) and (kb|g.551.peg.1884) and (kb|g.551.peg.1973) | -
rxn10945_c0: EX_pro_L_e | L-Proline [extracellular_0] ⇌ L-Proline [cytosol_0] | several | - | (kb|g.551.peg.4471) or (kb|g.551.peg.3122) | -
rxn05638_c0: L-proline transport in via proton symport | H+ [extracellular_0] + L-Proline [extracellular_0] ⇌ H+ [cytosol_0] + L-Proline [cytosol_0] | several | - | (kb|g.551.peg.4471) or (kb|g.551.peg.3122) | -
rxn05649_c0: D-serine transport in/out via proton symport | H+ [extracellular_0] + D-Serine [extracellular_0] ⇌ H+ [cytosol_0] + D-Serine [cytosol_0] | several | 2.A.3.1.- | kb|g.551.peg.5985 | -
rxn05158_c0: sn-Glycerol ABC transport | H2O [cytosol_0] + ATP [cytosol_0] + Glycerol-3-phosphate [extracellular_0] → ADP [cytosol_0] + Phosphate [cytosol_0] + H+ [cytosol_0] + Glycerol-3-phosphate [cytosol_0] | several | 3.6.3.20, 7.6.2.j | ((kb|g.551.peg.1266) or (kb|g.551.peg.2917) or (kb|g.551.peg.3464)) or ((kb|g.551.peg.1185) or (kb|g.551.peg.2994) or (kb|g.551.peg.2260)) or (kb|g.551.peg.1570) or ((kb|g.551.peg.2145) or (kb|g.551.peg.2382) or (kb|g.551.peg.1934)) | -
rxn10114_c0: formate dehydrogenase (quinone-8: 2 protons) | Formate [cytosol_0] + 3 H+ [cytosol_0] + Ubiquinone-8 [cytosol_0] → CO2 [cytosol_0] + 2 H+ [extracellular_0] + Ubiquinol-8 [cytosol_0] | several | 1.2.2.1 | unknown genes and (kb|g.551.peg.344) | -
rxn05539_c0: Dipeptide transport via ABC system (cgly) | H2O [cytosol_0] + ATP [cytosol_0] + Cys-Gly [extracellular_0] → ADP [cytosol_0] + Phosphate [cytosol_0] + H+ [cytosol_0] + Cys-Gly [cytosol_0] | several | 3.6.3.23, 3.A.1.5.- | ((kb|g.551.peg.2724) or (kb|g.551.peg.1417)) or (kb|g.551.peg.311) or ((kb|g.551.peg.388) or (kb|g.551.peg.2112)) or (kb|g.551.peg.1295) | -
rxn05541_c0: Dipeptide transport via ABC system (ala-glu) | H2O [cytosol_0] + ATP [cytosol_0] + ala-L-glu-L [extracellular_0] → ADP [cytosol_0] + Phosphate [cytosol_0] + H+ [cytosol_0] + ala-L-glu-L [cytosol_0] | several | 3.A.1.5.- | ((kb|g.551.peg.2724) or (kb|g.551.peg.1417)) or (kb|g.551.peg.311) or ((kb|g.551.peg.388) or (kb|g.551.peg.2112)) or (kb|g.551.peg.1295) | -
rxn05219_c0: L-Methionine ABC transport | H2O [cytosol_0] + ATP [cytosol_0] + L-Methionine [extracellular_0] → ADP [cytosol_0] + Phosphate [cytosol_0] + L-Methionine [cytosol_0] + H+ [cytosol_0] | several | 3.6.3.22 | ((kb|g.551.peg.2571) or (kb|g.551.peg.1457) or (kb|g.551.peg.5633)) and (kb|g.551.peg.2955) and unknown gene | -
rxn05171_c0: Nitrate-ABC transport | H2O [cytosol_0] + ATP [cytosol_0] + Nitrate [extracellular_0] → ADP [cytosol_0] + Phosphate [cytosol_0] + H+ [cytosol_0] + Nitrate [cytosol_0] | several | 3.6.3.26, 7.3.2.e | kb|g.551.peg.3097 | -
rxn10121_c0: Nitrate reductase (Menaquinol-8) | 2 H+ [cytosol_0] + Nitrate [cytosol_0] + Menaquinol 8 [cytosol_0] ⇌ H2O [cytosol_0] + 2 H+ [extracellular_0] + Nitrite [cytosol_0] + Menaquinone 8 [cytosol_0] | several | - | ((kb|g.551.peg.5855) and (kb|g.551.peg.5076) and (kb|g.551.peg.5438) and (kb|g.551.peg.5089)) or (kb|g.551.peg.5324) or ((kb|g.551.peg.5095) or (kb|g.551.peg.5385)) or (kb|g.551.peg.5022) | -
rxn05625_c0: nitrite transport in via proton symport | H+ [extracellular_0] + Nitrite [extracellular_0] ⇌ H+ [cytosol_0] + Nitrite [cytosol_0] | several | - | (kb|g.551.peg.5278) or (kb|g.551.peg.5296) or (kb|g.551.peg.2336) or (kb|g.551.peg.6564) or (kb|g.551.peg.5062) or (kb|g.551.peg.5594) or (kb|g.551.peg.4397) | -
rxn10123_c0: NADH dehydrogenase (menaquinone-8 & 2 protons) | NADH [cytosol_0] + 3 H+ [cytosol_0] + Menaquinone 8 [cytosol_0] → NAD [cytosol_0] + 2 H+ [extracellular_0] + Menaquinol 8 [cytosol_0] | several | 1.6.5.3 | (kb|g.551.peg.4766) and unknown gene | -
rxn10806_c0: cytochrome oxidase bd (menaquinol-8: 2 protons) | 0.5 O2 [cytosol_0] + 2 H+ [cytosol_0] + Menaquinol 8 [cytosol_0] → H2O [cytosol_0] + 2 H+ [extracellular_0] + Menaquinone 8 [cytosol_0] | several | - | ((kb|g.551.peg.5751) or (kb|g.551.peg.4570) or (kb|g.551.peg.586)) or ((kb|g.551.peg.5315) or (kb|g.551.peg.4722) or (kb|g.551.peg.40)) or ((kb|g.551.peg.4985) or (kb|g.551.peg.5616) or (kb|g.551.peg.292)) or ((kb|g.551.peg.5704) or (kb|g.551.peg.318) or (kb|g.551.peg.4876)) or (kb|g.551.peg.3105) or (kb|g.551.peg.2041) or (kb|g.551.peg.3233) | -
rxn05627_c0: nitrate transport in via proton symport | H+ [extracellular_0] + Nitrate [extracellular_0] ⇌ H+ [cytosol_0] + Nitrate [cytosol_0] | several | - | (kb|g.551.peg.5278) or (kb|g.551.peg.5296) or (kb|g.551.peg.2336) or (kb|g.551.peg.6564) or (kb|g.551.peg.5062) or (kb|g.551.peg.5594) or (kb|g.551.peg.4397) | -
rxn10120_c0: Nitrate reductase (Ubiquinol-8) | 2 H+ [cytosol_0] + Nitrate [cytosol_0] + Ubiquinol-8 [cytosol_0] → H2O [cytosol_0] + 2 H+ [extracellular_0] + Nitrite [cytosol_0] + Ubiquinone-8 [cytosol_0] | several | 1.7.99.4 | ((kb|g.551.peg.5855) and (kb|g.551.peg.5076) and (kb|g.551.peg.5438) and (kb|g.551.peg.5089)) or (kb|g.551.peg.5324) or unknown genes and (kb|g.551.peg.5165) and (kb|g.551.peg.5057)) or (kb|g.551.peg.5022) | -
rxn12405_c0: transport of (r)-3-hydroxybutanoate [extraorganism-cytosol](passive) | (R)-3-Hydroxybutanoate [extracellular_0] ⇌ (R)-3-Hydroxybutanoate [cytosol_0] | several | - | kb|g.551.peg.3332 | -
rxn05202_c0: Xanthine ion-coupled transport | H+ [extracellular_0] + XAN [extracellular_0] ⇌ H+ [cytosol_0] + XAN [cytosol_0] | several | 2.A.40.-.- | kb|g.551.peg.4590 | -
rxn05537_c0: Dipeptide transport via ABC system (gly-asp) | H2O [cytosol_0] + ATP [cytosol_0] + gly-asp-L [extracellular_0] → ADP [cytosol_0] + Phosphate [cytosol_0] + H+ [cytosol_0] + gly-asp-L [cytosol_0] | several | 3.6.3.23 | ((kb|g.551.peg.2724) or (kb|g.551.peg.1417)) or (kb|g.551.peg.311) or ((kb|g.551.peg.388) or (kb|g.551.peg.2112)) or (kb|g.551.peg.1295) | -
rxn05585_c0: hexanesulfonate transport via ABC system | H2O [cytosol_0] + ATP [cytosol_0] + hexanesulfonate [extracellular_0] → ADP [cytosol_0] + Phosphate [cytosol_0] + H+ [cytosol_0] + hexanesulfonate [cytosol_0] | several | - | (kb|g.551.peg.1009) and (kb|g.551.peg.1884) and (kb|g.551.peg.1973) | -
rxn05207_c0: Na+/malate symporter | L-Malate [extracellular_0] + Na+ [extracellular_0] ⇌ L-Malate [cytosol_0] + Na+ [cytosol_0] | several | - | kb|g.551.peg.4833 | -
rxn05605_c0: L-malate transport in via proton symport | H+ [extracellular_0] + L-Malate [extracellular_0] ⇌ H+ [cytosol_0] + L-Malate [cytosol_0] | several | 2.A.56.-.- | (kb|g.551.peg.4833) or (kb|g.551.peg.3783) | -
rxn10153_c0: Malate transport via proton symport (2 H) | 2 H+ [extracellular_0] + L-Malate [extracellular_0] ⇌ 2 H+ [cytosol_0] + L-Malate [cytosol_0] | several | - | kb|g.551.peg.6078 | -
rxn10154_c0: succinate transport via proton symport (2 H) | Succinate [extracellular_0] + 2 H+ [extracellular_0] ⇌ Succinate [cytosol_0] + 2 H+ [cytosol_0] | several | - | kb|g.551.peg.6078 | -
rxn05654_c0: succinate transporter in/out via proton symport | Succinate [extracellular_0] + H+ [extracellular_0] ⇌ Succinate [cytosol_0] + H+ [cytosol_0] | several | 2.A.56.-.- | (kb|g.551.peg.3783) or ((kb|g.551.peg.3643) or (kb|g.551.peg.6373) or (kb|g.551.peg.222) or (kb|g.551.peg.5832)) | -
rxn10113_c0: cytochrome oxidase bo3 (ubiquinol-8: 2.5 protons) | 0.5 O2 [cytosol_0] + 2.5 H+ [cytosol_0] + Ubiquinol-8 [cytosol_0] → H2O [cytosol_0] + 2.5 H+ [extracellular_0] + Ubiquinone-8 [cytosol_0] | several | - | ((kb|g.551.peg.5704) or (kb|g.551.peg.318) or (kb|g.551.peg.4876)) or ((kb|g.551.peg.5751) or (kb|g.551.peg.4570) or (kb|g.551.peg.586)) or unknown genes and (kb|g.551.peg.3233) and (kb|g.551.peg.3105) and unknown gene) or ((kb|g.551.peg.5315) or (kb|g.551.peg.4722) or (kb|g.551.peg.40)) or unknown genes and (kb|g.551.peg.2041)) or ((kb|g.551.peg.4985) or (kb|g.551.peg.5616) or (kb|g.551.peg.292)) | -
rxn10043_c0: cytochrome-c oxidase (H+/e- = 2) | 0.5 O2 [cytosol_0] + 6 H+ [cytosol_0] + 2 Cytochrome c2+ [cytosol_0] ⇌ H2O [cytosol_0] + 4 H+ [extracellular_0] + 2 Cytochrome c3+ [cytosol_0] | several | 1.9.3.1 | unknown gene and ((kb|g.551.peg.6481) or (kb|g.551.peg.4571)) and ((kb|g.551.peg.4932) or (kb|g.551.peg.6000)) and ((kb|g.551.peg.6150) or (kb|g.551.peg.4844)) | -
rxn05176_c0: Thiosulfate-ABC transport | H2O [cytosol_0] + ATP [cytosol_0] + H2S2O3 [extracellular_0] → ADP [cytosol_0] + Phosphate [cytosol_0] + H+ [cytosol_0] + H2S2O3 [cytosol_0] | several | 3.6.3.25, 7.3.2.d | (kb|g.551.peg.1293) or (kb|g.551.peg.1505) | -
rxn05306_c0: PHEt6 | L-Phenylalanine [extracellular_0] + H+ [extracellular_0] ⇌ L-Phenylalanine [cytosol_0] + H+ [cytosol_0] | several | 2.A.3.1.- | unknown gene and ((kb|g.551.peg.4364) or (kb|g.551.peg.3346)) | -
rxn05582_c0: glycine transport in/out via proton symport | Glycine [extracellular_0] + H+ [extracellular_0] ⇌ Glycine [cytosol_0] + H+ [cytosol_0] | several | 2.A.3.1.- | kb|g.551.peg.5985 | -
rxn05543_c0: Dipeptide transport via ABC system (ala-his) | H2O [cytosol_0] + ATP [cytosol_0] + Ala-His [extracellular_0] → ADP [cytosol_0] + Phosphate [cytosol_0] + H+ [cytosol_0] + Ala-His [cytosol_0] | several | 3.6.3.23, 3.A.1.5.- | ((kb|g.551.peg.2724) or (kb|g.551.peg.1417)) or (kb|g.551.peg.311) or ((kb|g.551.peg.388) or (kb|g.551.peg.2112)) or (kb|g.551.peg.1295) | -
rxn05484_c0: acetoacetate transport via proton symport | H+ [extracellular_0] + Acetoacetate [extracellular_0] ⇌ H+ [cytosol_0] + Acetoacetate [cytosol_0] | several | - | kb|g.551.peg.6630 | -
rxn12849_c0: Gly-Leu ABC transporters | H2O [cytosol_0] + ATP [cytosol_0] + Gly-Leu [extracellular_0] → ADP [cytosol_0] + Phosphate [cytosol_0] + Gly-Leu [cytosol_0] | several | 3.A.1.5.- | ((kb|g.551.peg.2724) or (kb|g.551.peg.1417)) or (kb|g.551.peg.311) or ((kb|g.551.peg.388) or (kb|g.551.peg.2112)) or (kb|g.551.peg.1295) | -
rxn05152_c0: L-Aspartate-ABC transport | H2O [cytosol_0] + ATP [cytosol_0] + L-Aspartate [extracellular_0] → ADP [cytosol_0] + Phosphate [cytosol_0] + L-Aspartate [cytosol_0] + H+ [cytosol_0] | several | 3.6.3.21 | (kb|g.551.peg.951) and (kb|g.551.peg.709) and ((kb|g.551.peg.2574) or (kb|g.551.peg.160) or (kb|g.551.peg.6077) or (kb|g.551.peg.4138)) and (kb|g.551.peg.347) | -